A KEGG organism pathway
Organism: Chlamydia trachomatis RC-J(s)/122 (Prokaryotes > Bacteria > Chlamydiota > Chlamydia)
Genes are placed on KEGG's reference pathway by orthology. The organism may not use every step.
Only part of this genome's gene assignments is listed here.

Reactions
[Dihydrolipoyllysine-residue succinyltransferase] S-glutaryldihydrolipoyllysine => Glutaryl-CoA. Glutaryl-CoA + Enzyme N6-(dihydrolipoyl)lysine <=> CoA + [Dihydrolipoyllysine-residue succinyltransferase] S-glutaryldihydrolipoyllysine (R02571, EC 2.3.1.61). Catalysed by 2-oxoglutarate dehydrogenase E2 component (dihydrolipoamide succinyltransferase): CTRC122_00290, CTRC122_02110.
Enzyme N6-(dihydrolipoyl)lysine => Enzyme N6-(lipoyl)lysine. Enzyme N6-(dihydrolipoyl)lysine + NAD+ <=> Enzyme N6-(lipoyl)lysine + NADH + H+ (R07618, EC 1.8.1.4). Catalysed by dihydrolipoyl dehydrogenase: CTRC122_02965.

Name of this pathway: Lysine degradation - Chlamydia trachomatis RC-J(s)/122
KEGG pathway ctjs00310
Class: Metabolism > Amino acid metabolism
